metacyc:TCA cycle IV (2-oxoglutarate decarboxylase) in Escherichia coli K-12
Subsystem of Escherichia coli str. K-12 substr. MG1655 (brsynth/rpExtractSink), a genome-scale metabolic model of Escherichia coli K-12. It holds 6 reactions and 10 genes.
The model file names no subsystems; reactions are grouped by the subsystem or pathway that their identifiers have in BiGG, VMH, KEGG or MetaCyc, so a group may be only a fragment of its pathway.

1. R29CE564, EC 1.1.1.299, 1.1.1.37
   H(+) + NADH + oxaloacetate <-> NAD(+) + (S)-malate  (cytoplasm)
   Genes: MDH_ECOLI

2. RED78552D, EC 4.2.1.2
   H2O + fumarate <-> (S)-malate  (cytoplasm)
   Genes: FUMA_ECOLI or FUMB_ECOLI or FUMC_ECOLI

3. R59C3623B, EC 2.3.3.9
   H2O + acetyl-CoA + glyoxylate -> H(+) + CoA + (S)-malate  (cytoplasm)
   Genes: MASY_ECOLI or MASZ_ECOLI

4. R6EF38510, EC 1.2.1.16, 1.2.1.79
   succinate semialdehyde + H2O + NADP(+) -> 2 H(+) + succinate + NADPH  (cytoplasm)
   Genes: GABD_ECOLI

5. RFA5C4F15, EC 2.3.3.1, 2.3.3.16, 2.3.3.3
   H2O + acetyl-CoA + oxaloacetate -> H(+) + CoA + citrate  (cytoplasm)
   Genes: CISY_ECOLI

6. RCB2584A5, EC 4.2.1.3
   citrate <-> H2O + cis-aconitate  (cytoplasm)
   Genes: ACNA_ECOLI or ACNB_ECOLI

Genes: MDH_ECOLI, MASY_ECOLI, MASZ_ECOLI, GABD_ECOLI, ACNA_ECOLI, ACNB_ECOLI, FUMA_ECOLI, FUMB_ECOLI, FUMC_ECOLI, CISY_ECOLI